Pathway: Motor proteins - Agaricus bisporus var. bisporus H97
KEGG pathway abv04814
Organism: Agaricus bisporus var. bisporus H97 (Eukaryotes > Fungi > Basidiomycetes > Agaricomycetes)
Projected from a reference pathway through KEGG orthologs, so not all of it need apply to this organism.
Class: Cellular Processes > Cell motility

[Genes]
- AGABI2DRAFT_206221 (AGABI2DRAFT206221): hypothetical protein [K10415]
- AGABI2DRAFT_228899 (AGABI2DRAFT228899): hypothetical protein [K10416]
- AGABI2DRAFT_136860 (AGABI2DRAFT136860): dynein light chain protein type 1 [K10418]
- AGABI2DRAFT_181913 (AGABI2DRAFT181913): hypothetical protein [K04648]
- AGABI2DRAFT_186481 (AGABI2DRAFT186481): hypothetical protein [K10426]
- AGABI2DRAFT_190269 (AGABI2DRAFT190269): hypothetical protein [K10428]
- AGABI2DRAFT_182326 (AGABI2DRAFT182326): hypothetical protein [K16575]
- AGABI2DRAFT_201352 (AGABI2DRAFT201352): hypothetical protein [K16576]
- AGABI2DRAFT_193792 (AGABI2DRAFT193792): hypothetical protein [K10364]
- AGABI2DRAFT_218707 (AGABI2DRAFT218707): hypothetical protein [K10365]
- AGABI2DRAFT_176716 (AGABI2DRAFT176716): hypothetical protein [K16536]
- AGABI2DRAFT_135559 (AGABI2DRAFT135559): tubulin alpha [K07374]
- AGABI2DRAFT_183821 (AGABI2DRAFT183821): hypothetical protein [K07375]
- AGABI2DRAFT_187460 (AGABI2DRAFT187460): beta-tubulin 1 tubb1 [K07375]
- AGABI2DRAFT_195658 (AGABI2DRAFT195658): beta-tubulin 1 tubb1 [K07375]
- AGABI2DRAFT_199792 (AGABI2DRAFT199792): tubulin gamma chain [K10389]
- AGABI2DRAFT_63424 (AGABI2DRAFT63424): hypothetical protein [K10396; EC 5.6.1.3]
- AGABI2DRAFT_202190 (AGABI2DRAFT202190): hypothetical protein [K10392]
- AGABI2DRAFT_199377 (AGABI2DRAFT199377): hypothetical protein [K10398]
- AGABI2DRAFT_215138 (AGABI2DRAFT215138): hypothetical protein [K10402]
- AGABI2DRAFT_72311 (AGABI2DRAFT72311): hypothetical protein [K11498]
- AGABI2DRAFT_202393 (AGABI2DRAFT202393): hypothetical protein [K10401]
- AGABI2DRAFT_194086 (AGABI2DRAFT194086): hypothetical protein [K10403]
- AGABI2DRAFT_229385 (AGABI2DRAFT229385): hypothetical protein [K10405; EC 5.6.1.4]
- AGABI2DRAFT_182136 (AGABI2DRAFT182136): myosin-1 [K10356]
- AGABI2DRAFT_183448 (AGABI2DRAFT183448): hypothetical protein [K10357]
- AGABI2DRAFT_188171 (AGABI2DRAFT188171): hypothetical protein [K10352]
- AGABI2DRAFT_196727 (AGABI2DRAFT196727): hypothetical protein [K12757]
- AGABI2DRAFT_192120 (AGABI2DRAFT192120): actin-1 [K10355]
- AGABI2DRAFT_117354 (AGABI2DRAFT117354): actin-1 [K10355]
- AGABI2DRAFT_193285 (AGABI2DRAFT193285): hypothetical protein [K17945]
